Fatty acid biosynthesis in an organism or community that the file does not name
Subsystem of allWorkspace (diCenzo-GC/Tn-Core), a genome-scale metabolic model of an organism or community that the file does not name. It holds 31 reactions and 12 genes.
The model file names no subsystems; reactions are grouped by the subsystem or pathway that their identifiers have in BiGG, VMH, KEGG or MetaCyc, so a group may be only a fragment of its pathway.

reaction | equation | compartment | EC | gene rule | PMID
rxn05330_c0: (3R)-3-Hydroxybutanoyl-[acyl-carrier-protein] hydro-lyase | D-3-Hydroxyhexanoyl-[acp] ⇌ H2O + (2E)-Hexenoyl-[acp] | cytosol | 2.3.1.85, 2.3.1.86, 4.2.1.58 | smc02092 or smc00328 | -
rxn05326_c0: Hexanoyl-[acyl-carrier protein]:malonyl-CoA | H+ + NADH + (2E)-Hexenoyl-[acp] → NAD + Hexanoyl-ACP | cytosol | 1.3.1.9, 2.3.1.86 | smc00005 or smc00326 | -
rxn05350_c0: hexanoyl-[acyl-carrier protein]:malonyl-[acyl-carrier-protein] | H+ + Malonyl-acyl-carrierprotein- + Hexanoyl-ACP → CO2 + ACP + 3-oxooctanoyl-acp | cytosol | 2.3.1.179, 2.3.1.180, 2.3.1.41 | (smc01785 and (smc00574 or smc04273 or smc04275)) or smc00327 | -
rxn05341_c0: (3R)-3-Hydroxyoctanoyl-[acyl-carrier-protein]:NADP+ oxidoreductase | NADP + (R)-3-Hydroxyoctanoyl-[acyl-carrier protein] ⇌ H+ + NADPH + 3-oxooctanoyl-acp | cytosol | 1.1.1.100, 2.3.1.85, 2.3.1.86 | smc00572 | -
rxn05345_c0: dodecanoyl-[acyl-carrier-protein]:malonyl-[acyl-carrier-protein] | H+ + Malonyl-acyl-carrierprotein- + Dodecanoyl-ACP ⇌ CO2 + ACP + 3-oxotetradecanoyl-acp | cytosol | 2.3.1.179, 2.3.1.180, 2.3.1.41 | (smc01785 and (smc00574 or smc04273 or smc04275)) or smc00327 | -
rxn05342_c0: (3R)-3-Hydroxytetradecanoyl-[acyl-carrier-protein]:NADP+ | NADP + HMA ⇌ H+ + NADPH + 3-oxotetradecanoyl-acp | cytosol | 1.1.1.100, 2.3.1.85, 2.3.1.86 | smc00572 | -
rxn05349_c0: acetyl-CoA:[acyl-carrier-protein] S-acetyltransferase | Acetyl-CoA + ACP ⇌ CoA + Acetyl-ACP | cytosol | 2.3.1.179, 2.3.1.180, 2.3.1.38 | (smc01785 and (smc00574 or smc04273 or smc04275)) or smc00327 | -
rxn05347_c0: Acyl-[acyl-carrier-protein]:malonyl-[acyl-carrier-protein] | H+ + Malonyl-acyl-carrierprotein- + Acetyl-ACP ⇌ CO2 + ACP + Acetoacetyl-ACP | cytosol | 2.3.1.179, 2.3.1.180, 2.3.1.41 | (smc01785 and (smc00574 or smc04273 or smc04275)) or smc00327 | -
rxn05339_c0: (3R)-3-Hydroxybutanoyl-[acyl-carrier protein]:NADP+ oxidoreductase | NADP + (R)-3-Hydroxybutanoyl-[acyl-carrier protein] ⇌ H+ + NADPH + Acetoacetyl-ACP | cytosol | 1.1.1.100, 2.3.1.85, 2.3.1.86 | smc00572 | -
rxn05465: malonyl-ACP:[acyl-carrier-protein] transferase | ACP + Malonyl-CoA ⇌ CoA + Malonyl-acyl-carrierprotein- | cytosol | 2.3.1.39, 2.3.1.85, 2.3.1.86 | smc00571 | -
rxn05346_c0: butyryl-[acyl-carrier protein]:malonyl-[acyl-carrier-protein] | H+ + Malonyl-acyl-carrierprotein- + Butyryl-ACP → CO2 + ACP + 3-Oxohexanoyl-[acp] | cytosol | 2.3.1.179, 2.3.1.180, 2.3.1.41 | (smc01785 and (smc00574 or smc04273 or smc04275)) or smc00327 | -
rxn05337_c0: (3R)-3-Hydroxyhexanoyl-[acyl-carrier-protein]:NADP+ oxidoreductase | NADP + D-3-Hydroxyhexanoyl-[acp] ⇌ H+ + NADPH + 3-Oxohexanoyl-[acp] | cytosol | 1.1.1.100, 2.3.1.85, 2.3.1.86 | smc00572 | -
rxn05348_c0: Decanoyl-[acyl-carrier protein]:malonyl-[acyl-carrier-protein] | H+ + Malonyl-acyl-carrierprotein- + Decanoyl-ACP → CO2 + ACP + 3-oxododecanoyl-acp | cytosol | 2.3.1.179, 2.3.1.180, 2.3.1.41 | (smc01785 and (smc00574 or smc04273 or smc04275)) or smc00327 | -
rxn05340_c0: (3R)-3-Hydroxydodecanoyl-[acyl-carrier-protein]:NADP+ oxidoreductase | NADP + D-3-Hydroxydodecanoyl-[acp] ⇌ H+ + NADPH + 3-oxododecanoyl-acp | cytosol | 1.1.1.100, 2.3.1.85, 2.3.1.86 | smc00572 | -
rxn05344_c0: Tetradecanoyl-[acyl-carrier protein]:malonyl-[acyl-carrier-protein] | H+ + Malonyl-acyl-carrierprotein- + Myristoyl-ACP → CO2 + ACP + 3-oxohexadecanoyl-acp | cytosol | 2.3.1.179, 2.3.1.180, 2.3.1.41 | (smc01785 and (smc00574 or smc04273 or smc04275)) or smc00327 | -
rxn05336_c0: (3R)-3-Hydroxypalmitoyl-[acyl-carrier-protein]:NADP+ oxidoreductase | NADP + R-3-hydroxypalmitoyl-acyl-carrierprotein- ⇌ H+ + NADPH + 3-oxohexadecanoyl-acp | cytosol | 1.1.1.100, 2.3.1.85, 2.3.1.86 | smc00572 | -
rxn05343_c0: Octanoyl-[acyl-carrier protein]:malonyl-[acyl-carrier-protein] | H+ + Malonyl-acyl-carrierprotein- + Octanoyl-ACP → CO2 + ACP + 3-oxodecanoyl-acp | cytosol | 2.3.1.179, 2.3.1.180, 2.3.1.41 | (smc01785 and (smc00574 or smc04273 or smc04275)) or smc00327 | -
rxn05338_c0: (3R)-3-Hydroxydecanoyl-[acyl-carrier-protein]:NADP+ oxidoreductase | NADP + (R)-3-Hydroxydecanoyl-[acyl-carrier protein] ⇌ H+ + NADPH + 3-oxodecanoyl-acp | cytosol | 1.1.1.100, 2.3.1.85, 2.3.1.86 | smc00572 | -
rxn05335_c0: (3R)-3-Hydroxypalmitoyl-[acyl-carrier-protein] hydro-lyase | HMA ⇌ H2O + (2E)-Tetradecenoyl-[acp] | cytosol | 2.3.1.85, 2.3.1.86, 4.2.1.59 | smc02092 or smc00328 | -
rxn05323_c0: Tetradecanoyl-[acyl-carrier protein]:malonyl-CoA | H+ + NADH + (2E)-Tetradecenoyl-[acp] → NAD + Myristoyl-ACP | cytosol | 1.3.1.9, 2.3.1.86 | smc00005 or smc00326 | -
rxn05334_c0: (3R)-3-Hydroxybutanoyl-[acyl-carrier-protein] hydro-lyase | (R)-3-Hydroxyoctanoyl-[acyl-carrier protein] ⇌ H2O + (2E)-Octenoyl-[acp] | cytosol | 2.3.1.85, 2.3.1.86, 4.2.1.58 | smc00328 or smc02092 | -
rxn05325_c0: Octanoyl-[acyl-carrier protein]:malonyl-CoA | H+ + NADH + (2E)-Octenoyl-[acp] → NAD + Octanoyl-ACP | cytosol | 1.3.1.9, 2.3.1.86 | smc00005 or smc00326 | -
rxn05329_c0: (3R)-3-Hydroxybutanoyl-[acyl-carrier-protein] hydro-lyase | (R)-3-Hydroxybutanoyl-[acyl-carrier protein] ⇌ H2O + But-2-enoyl-[acyl-carrier protein] | cytosol | 4.2.1.58 | smc02092 or smc00328 | -
rxn05322_c0: Butyryl-[acyl-carrier protein]:malonyl-CoA | H+ + NADH + But-2-enoyl-[acyl-carrier protein] → NAD + Butyryl-ACP | cytosol | 1.3.1.9, 2.3.1.86 | smc00005 or smc00326 | -
rxn05333_c0: (3R)-3-Hydroxybutanoyl-[acyl-carrier-protein] hydro-lyase | (R)-3-Hydroxydecanoyl-[acyl-carrier protein] ⇌ H2O + (2E)-Decenoyl-[acp] | cytosol | 2.3.1.85, 2.3.1.86, 4.2.1.58 | smc00328 or smc02092 | -
rxn05327_c0: Decanoyl-[acyl-carrier protein]:malonyl-CoA | H+ + NADH + (2E)-Decenoyl-[acp] → NAD + Decanoyl-ACP | cytosol | 1.3.1.9, 2.3.1.86 | smc00005 or smc00326 | -
rxn00947_c0: Palmitate:CoA ligase (AMP-forming) | H+ + ATP + CoA + Palmitate → PPi + AMP + Palmitoyl-CoA | cytosol | 6.2.1.3 | smc00261 | -
rxn05332_c0: (3R)-3-Hydroxypalmitoyl-[acyl-carrier-protein] hydro-lyase | R-3-hydroxypalmitoyl-acyl-carrierprotein- ⇌ H2O + (2E)-Hexadecenoyl-[acp] | cytosol | 2.3.1.85, 2.3.1.86, 4.2.1.61 | smc00328 or smc02092 | -
rxn05328_c0: Hexadecanoyl-[acyl-carrier protein]:malonyl-CoA | H+ + NADH + (2E)-Hexadecenoyl-[acp] → NAD + hexadecanoyl-acp | cytosol | 1.3.1.9, 2.3.1.86 | smc00005 or smc00326 | -
rxn05331_c0: (3R)-3-Hydroxybutanoyl-[acyl-carrier-protein] hydro-lyase | D-3-Hydroxydodecanoyl-[acp] ⇌ H2O + (2E)-Dodecenoyl-[acp] | cytosol | 2.3.1.85, 2.3.1.86, 4.2.1.58 | smc02092 or smc00328 | -
rxn05324_c0: Dodecanoyl-[acyl-carrier protein]:malonyl-CoA | H+ + NADH + (2E)-Dodecenoyl-[acp] → NAD + Dodecanoyl-ACP | cytosol | 1.3.1.9, 2.3.1.86 | smc00005 or smc00326 | -

Genes: smc02092, smc00328, smc00005, smc00326, smc00572, smc01785, smc00574, smc04273, smc04275, smc00327, smc00261, smc00571